salicylate degradation I in Roseicyclus elongatus
Subsystem of Roseibacterium-elongatum (paromita98/RECONSTRUCTION-OF-GENOME-SCALE-METABOLIC-MODEL), a genome-scale metabolic model of Roseicyclus elongatus. It holds 5 reactions.

1. salicylate,NADH:oxygen oxidoreductase (1-hydroxylating, decarboxylating) (rxn00589_c0), EC 1.14.13.1
   2 H+ + O2 + NADH + SALC -> H2O + CO2 + NAD + Catechol  (cytosol)

2. 1-hydroxy-2-naphthoate,NADH:oxygen oxidoreductase (2-hydroxylating, decarboxylating) (rxn03906_c0), EC 1.14.13.1
   2 H+ + O2 + NADH + 1-Hydroxy-2-naphthoate -> H2O + CO2 + NAD + 1,2-Naphthalenediol  (cytosol)

3. salicylate,NADH:oxygen oxidoreductase (1-hydroxylating,decarboxylating) (rxn04724_c0), EC 1.14.13.1
   2 H+ + O2 + NADH + 3-Methylsalicylate -> H2O + CO2 + NAD + 3-Methylcatechol  (cytosol)

4. salicylate,NADH:oxygen oxidoreductase (1-hydroxylating,decarboxylating) (rxn04745_c0), EC 1.14.13.1
   2 H+ + O2 + NADH + 4-Hydroxymethylsalicylate -> H2O + CO2 + NAD + 4-Hydroxymethylcatechol  (cytosol)

5. salicylate,NADH:oxygen oxidoreductase (1-hydroxylating,decarboxylating) (rxn04748_c0), EC 1.14.13.1
   2 H+ + O2 + NADH + m-Cresotic acid -> H2O + CO2 + NAD + 4-Methylcatechol  (cytosol)